output_pathwaytools_LF82 (PaulineGHG/aucomana): tRNA processing
Organism: an organism or community that the file does not name
7 reactions and 4 genes.

1. ribonuclease P protein component (3.1.26.5-RXN)
   a tRNA precursor with a 5' extension and a short 3' extension + H2O → a tRNA precursor with a short 3' extension + a tRNA fragment  (cytosol)
   Genes: LF82_1914

2. ribonuclease PH (RXN0-6482)
   a tRNA precursor with a short 3' extension + phosphate → an uncharged tRNA + a ribonucleoside diphosphate  (cytosol)
   Genes: LF82_1921

3. ribonuclease D (RXN0-6484)
   a tRNA precursor with a short 3' extension → an uncharged tRNA + a nucleoside 5'-monophosphate  (cytosol)
   Genes: LF82_1908

4. ribonuclease E (RXN0-6478)
   a polycistronic tRNA precursor + H2O → a tRNA precursor with a 5' extension and a long 3' trailer + a polycistronic tRNA precursor  (cytosol)
   Genes: LF82_1909

5. ribonuclease E (RXN0-6485)
   a polycistronic tRNA precursor + H2O → a tRNA precursor with a 5' extension and a short 3' extension + a polycistronic tRNA precursor  (cytosol)
   Genes: LF82_1909

6. ribonuclease PH (RXN0-6481)
   a tRNA precursor with a 5' extension and a short 3' extension + phosphate → a tRNA precursor with a 5' extension + a ribonucleoside diphosphate  (cytosol)
   Genes: LF82_1921

7. ribonuclease D (RXN0-6483)
   a tRNA precursor with a 5' extension and a short 3' extension → a tRNA precursor with a 5' extension + a ribonucleoside 5'-monophosphate  (cytosol)
   Genes: LF82_1908

Genes: LF82_1914, LF82_1909, LF82_1921, LF82_1908